# Microbial metabolism in diverse environments - Niallia sp. Kr1
KEGG pathway niak01120
Organism: Niallia sp. Kr1 (Prokaryotes > Bacteria > Bacilli > Niallia)
Projected from a reference pathway through KEGG orthologs, so not all of it need apply to this organism.
Only part of this genome's gene assignments is listed here.
Class: Pathway map

Pentose phosphate pathway, oxidative phase, glucose-6P => ribulose-5P (module M00006, partly present):
1. beta-D-Glucose 6-phosphate <=> D-Glucono-1,5-lactone 6-phosphate. Reaction R02736 or R10907.
2. D-Glucono-1,5-lactone 6-phosphate <=> 6-Phospho-D-gluconate. Reaction R02035.
3. 6-Phospho-D-gluconate <=> D-Ribulose 5-phosphate. 6-Phospho-D-gluconate + NADP+ <=> D-Ribulose 5-phosphate + CO2 + NADPH + H+ (R01528, EC 1.1.1.44). Catalysed by 6-phosphogluconate dehydrogenase: gndA (Q5760_18070), gnd (Q5760_23690). Alternatively: 6-Phospho-D-gluconate + NAD+ <=> D-Ribulose 5-phosphate + CO2 + NADH + H+ (R10221, EC 1.1.1.343). Catalysed by 6-phosphogluconate dehydrogenase: gndA, gnd.

Further reactions:
- Acetyl-CoA <=> Malonyl-CoA. ATP + Acetyl-CoA + HCO3- <=> ADP + Orthophosphate + Malonyl-CoA (R00742, EC 6.4.1.2). Catalysed by acetyl-CoA carboxylase, biotin carboxylase subunit: accC (Q5760_18345).
- Succinate <=> Fumarate. Quinone + Succinate <=> Hydroquinone + Fumarate (R02164, EC 1.3.5.1). Catalysed by succinate dehydrogenase flavoprotein subunit: sdhA (Q5760_19680); succinate dehydrogenase iron-sulfur subunit: sdhB (Q5760_19675).
- Acetyl-CoA <=> Pyruvate. 2 Reduced ferredoxin + Acetyl-CoA + CO2 + 2 H+ <=> 2 Oxidized ferredoxin + Pyruvate + CoA (R01196, EC 1.2.7.11). Catalysed by 2-oxoglutarate/2-oxoacid ferredoxin oxidoreductase subunit beta: Q5760_15745.
- Pyruvate <=> Oxaloacetate. ATP + Pyruvate + HCO3- <=> ADP + Orthophosphate + Oxaloacetate (R00344, EC 6.4.1.1). Catalysed by pyruvate carboxylase: pyc (Q5760_16775).
- Oxaloacetate <=> (S)-Malate. (S)-Malate + NAD+ <=> Oxaloacetate + NADH + H+ (R00342, EC 1.1.1.37). Catalysed by malate dehydrogenase: mdh (Q5760_19870).
- Succinate <=> Succinyl-CoA. ATP + Succinate + CoA <=> ADP + Orthophosphate + Succinyl-CoA (R00405, EC 6.2.1.5). Catalysed by succinyl-CoA synthetase alpha subunit: sucD (Q5760_16190); succinyl-CoA synthetase beta subunit: sucC (Q5760_16195).
- Succinyl-CoA <=> 2-Oxoglutarate. 2 Reduced ferredoxin + Succinyl-CoA + CO2 + 2 H+ <=> 2 Oxidized ferredoxin + 2-Oxoglutarate + CoA (R01197, EC 1.2.7.11, 1.2.7.3). Catalysed by 2-oxoglutarate/2-oxoacid ferredoxin oxidoreductase subunit beta: Q5760_15745.
- 2-Oxoglutarate <=> Isocitrate. Isocitrate + NADP+ <=> 2-Oxoglutarate + CO2 + NADPH + H+ (R00267, EC 1.1.1.42). Catalysed by isocitrate dehydrogenase: icd (Q5760_19875).
- Oxaloacetate + Acetyl-CoA <=> Citrate. Citrate + CoA <=> Acetyl-CoA + H2O + Oxaloacetate (R00351, EC 2.3.3.5). Catalysed by 2-methylcitrate synthase: citZ (Q5760_19880).
- Isocitrate <=> Oxalosuccinate. Isocitrate + NADP+ <=> Oxalosuccinate + NADPH + H+ (R01899, EC 1.1.1.42). Catalysed by isocitrate dehydrogenase: icd.
- Oxalosuccinate <=> 2-Oxoglutarate. Oxalosuccinate <=> 2-Oxoglutarate + CO2 (R00268, EC 1.1.1.42). Catalysed by isocitrate dehydrogenase: icd.
- 3-Phospho-D-glyceroyl phosphate <=> D-Glyceraldehyde 3-phosphate. D-Glyceraldehyde 3-phosphate + Orthophosphate + NAD+ <=> 3-Phospho-D-glyceroyl phosphate + NADH + H+ (R01061, EC 1.2.1.12). Catalysed by glyceraldehyde 3-phosphate dehydrogenase (phosphorylating): gap (Q5760_04455).
- D-Glyceraldehyde 3-phosphate <=> Glycerone phosphate (R01015, EC 5.3.1.1). Catalysed by triosephosphate isomerase (TIM): tpiA (Q5760_04465).
- D-Fructose 1,6-bisphosphate <=> D-Fructose 6-phosphate. D-Fructose 1,6-bisphosphate + H2O <=> D-Fructose 6-phosphate + Orthophosphate (R00762, EC 3.1.3.11). Catalysed by fructose-1,6-bisphosphatase II: glpX (Q5760_24505).
- D-Erythrose 4-phosphate + D-Fructose 6-phosphate <=> Sedoheptulose 7-phosphate + D-Glyceraldehyde 3-phosphate. Sedoheptulose 7-phosphate + D-Glyceraldehyde 3-phosphate <=> D-Erythrose 4-phosphate + D-Fructose 6-phosphate (R08575, EC 2.2.1.2). Catalysed by transaldolase: fsa (Q5760_23685).
- Glycine <=> L-Serine. 5,10-Methylenetetrahydrofolate + Glycine + H2O <=> Tetrahydrofolate + L-Serine (R00945, EC 2.1.2.1). Catalysed by glycine hydroxymethyltransferase: glyA (Q5760_24430).
- Maleic acid <=> Fumarate (R01087, EC 5.2.1.1). Catalysed by maleate isomerase: Q5760_09555, Q5760_12795.
- (2R)-3-Sulfolactate <=> 3-Sulfopyruvate. (2R)-3-Sulfolactate + NAD+ <=> 3-Sulfopyruvate + NADH + H+ (R07136, EC 1.1.1.37). Catalysed by malate dehydrogenase: mdh.
- Sulfite <=> Hydrogen sulfide. Hydrogen sulfide + 3 NADP+ + 3 H2O <=> Sulfite + 3 NADPH + 3 H+ (R00858, EC 1.8.1.2). Catalysed by sulfite reductase (NADPH) hemoprotein beta-component: cysI (Q5760_06855).
- Pyruvate <=> Phosphoenolpyruvate. ATP + Pyruvate <=> ADP + Phosphoenolpyruvate (R00200, EC 2.7.1.40). Catalysed by pyruvate kinase: pyk (Q5760_19900).
- Pyruvate <=> Acetyl-CoA. Pyruvate + CoA + NAD+ <=> Acetyl-CoA + CO2 + NADH + H+ (R00209, EC 1.2.1.104). Catalysed by pyruvate dehydrogenase E1 component subunit beta: Q5760_16885; dihydrolipoyl dehydrogenase: lpdA (Q5760_16875), lpdA (Q5760_18135).
- 2-Oxoglutarate <=> Succinyl-CoA. 2-Oxoglutarate + CoA + NAD+ <=> Succinyl-CoA + CO2 + NADH + H+ (R08549, EC 1.2.1.105). Catalysed by dihydrolipoyl dehydrogenase: lpdA.
- L-Glutamyl-tRNA(Glu) <=> (S)-4-Amino-5-oxopentanoate. L-Glutamyl-tRNA(Glu) + NADPH + H+ <=> (S)-4-Amino-5-oxopentanoate + tRNA(Glu) + NADP+ (R04109, EC 1.2.1.70). Catalysed by glutamyl-tRNA reductase: hemA (Q5760_19565).
- Isocitrate <=> Glyoxylate. Isocitrate <=> Succinate + Glyoxylate (R00479, EC 4.1.3.1). Catalysed by isocitrate/methylisocitrate lyase: aceA (Q5760_02340).
- L-Serine <=> 5,10-Methylenetetrahydromethanopterin. L-Serine + 5,6,7,8-Tetrahydromethanopterin <=> 5,10-Methylenetetrahydromethanopterin + Glycine + H2O (R09099, EC 2.1.2.1). Catalysed by glycine hydroxymethyltransferase: glyA.
- 2-Phospho-D-glycerate <=> 3-Phospho-D-glycerate (R01518, EC 5.4.2.12). Catalysed by 2,3-bisphosphoglycerate-independent phosphoglycerate mutase: gpmI (Q5760_04470).
- Urea <=> HCO3- + Ammonia. Urea + 2 H2O <=> HCO3- + 2 Ammonia (R13420, EC 3.5.1.5). Catalysed by urease subunit alpha: ureC (Q5760_11600).
- Ammonia <=> L-Glutamine. ATP + L-Glutamate + Ammonia <=> ADP + Orthophosphate + L-Glutamine (R00253, EC 6.3.1.2). Catalysed by glutamine synthetase: glnA (Q5760_14090), glnA (Q5760_14095).
- D-Glucose 1-phosphate <=> UDP-glucose. UTP + D-Glucose 1-phosphate <=> Diphosphate + UDP-glucose (R00289, EC 2.7.7.9). Catalysed by UTP--glucose-1-phosphate uridylyltransferase: galU (Q5760_24180).
- O-Phospho-L-homoserine <=> L-Threonine. O-Phospho-L-homoserine + H2O <=> L-Threonine + Orthophosphate (R01466, EC 4.2.3.1). Catalysed by threonine synthase: thrC (Q5760_05105).
- 2,3,4,5-Tetrahydrodipicolinate <=> (2S,4S)-4-Hydroxy-2,3,4,5-tetrahydrodipicolinate. 2,3,4,5-Tetrahydrodipicolinate + NAD+ + H2O <=> (2S,4S)-4-Hydroxy-2,3,4,5-tetrahydrodipicolinate + NADH + H+ (R04198, EC 1.17.1.8). Catalysed by 4-hydroxy-tetrahydrodipicolinate reductase: dapB (Q5760_17515).
- 2,3,4,5-Tetrahydrodipicolinate <=> (2S,4S)-4-Hydroxy-2,3,4,5-tetrahydrodipicolinate. 2,3,4,5-Tetrahydrodipicolinate + NADP+ + H2O <=> (2S,4S)-4-Hydroxy-2,3,4,5-tetrahydrodipicolinate + NADPH + H+ (R04199, EC 1.17.1.8). Catalysed by 4-hydroxy-tetrahydrodipicolinate reductase: dapB.

Other genes on the map:
- prpB (Q5760_11020): methylisocitrate lyase [K03417; EC 4.1.3.30]
